626937.26 (emmamglass/ProbioticsAndWomensHealth): Pyruvate metabolism
Organism: Christensenella minuta
11 reactions and 26 genes.
The model file names no subsystems; reactions are grouped by the subsystem or pathway that their identifiers have in BiGG, VMH, KEGG or MetaCyc, so a group may be only a fragment of its pathway.
Identifiers like acom:CEW83_01520 are KEGG genes, often of other species, which seem to stand in for this genome's matching genes.

- (R)-S-Lactoylglutathione + H2O ⇌ GSH + D-Lactate + H+ in the cytosol. Glyoxalase Ii (EC 3.1.2.6), encoded by acom:CEW83_01520 or cmiu:B1H56_04040 or euu:ADJ67_03755 or cct:CC1_15040 or cmiu:B1H56_04000 or lba:Lebu_0700.
- (R)-S-Lactoylglutathione ⇌ 2-Oxopropanal + GSH in the cytosol. (R)-S-Lactoylglutathione methylglyoxal-lyase (isomerizing) (EC 4.4.1.5), encoded by dei:C4375_12060 or cmiu:B1H56_02140 or cmiu:B1H56_13180 or cce:Ccel_1035 or efc:EFAU004_01644 or bsol:FSW04_24995 or bsd:BLASA_2513 or cmiu:B1H56_13315 or cmiu:B1H56_08565.
- Oxaloacetate + H+ → CO2 + Pyruvate in the cytosol. Oxaloacetate Carboxy-Lyase (Pyruvate-Forming) (EC 1.1.1.38, 1.1.1.40, 4.1.1.112), encoded by cmiu:B1H56_03550.
- Pyruvate + ATP + Phosphate → AMP + Phosphoenolpyruvate + PPi + 2 H+ in the cytosol. Ppdk (EC 2.7.9.1), encoded by cmiu:B1H56_02845.
- NTP + Pyruvate ⇌ NDP + Phosphoenolpyruvate + H+ in the cytosol. NTP:pyruvate O2-phosphotransferase (EC 2.7.1.40), encoded by cmiu:B1H56_03225.
- CoA + Pyruvate ⇌ Acetyl-CoA + Formate in the cytosol. Pyruvate Formate Lyase (EC 2.3.1.54), encoded by cbut:ATN24_18670.
- CoA + Acetyl adenylate ⇌ AMP + Acetyl-CoA + H+ in the cytosol. Acetyl Adenylate:Coa Acetyltransferase (EC 6.2.1.1), encoded by rch:RUM_09930 or cmiu:B1H56_04770 or cmiu:B1H56_13645.
- H2O + Acetyl-CoA → CoA + Acetate + H+ in the cytosol. Acetyl-CoA hydrolase (EC 3.1.2.1), encoded by aex:Astex_0115.
- ATP + Acetate → Acetyl adenylate + PPi in the cytosol. ATP:acetate adenylyltransferase (EC 6.2.1.1), encoded by rch:RUM_09930 or cmiu:B1H56_04770 or cmiu:B1H56_13645.
- Acetyl-CoA + Propionate ⇌ Acetate + Propionyl-CoA in the cytosol. Acetyl-CoA:propanoate CoA-transferase (EC 2.8.3.1), encoded by cmiu:B1H56_00755 or cmiu:B1H56_13825.
- NAD + L-Malate ⇌ NADH + CO2 + Pyruvate in the cytosol. 'malic' enzyme (EC 1.1.1.38, 1.1.1.39), encoded by cmiu:B1H56_03605.

Genes: cmiu:B1H56_02845, acom:CEW83_01520, cmiu:B1H56_04040, euu:ADJ67_03755, cct:CC1_15040, cmiu:B1H56_04000, lba:Lebu_0700, dei:C4375_12060, cmiu:B1H56_02140, cmiu:B1H56_13180, cce:Ccel_1035, efc:EFAU004_01644, bsol:FSW04_24995, bsd:BLASA_2513, cmiu:B1H56_13315, cmiu:B1H56_08565, rch:RUM_09930, cmiu:B1H56_04770, cmiu:B1H56_13645, aex:Astex_0115, cmiu:B1H56_03550, cmiu:B1H56_00755, cmiu:B1H56_13825, cmiu:B1H56_03225, cbut:ATN24_18670, cmiu:B1H56_03605